pyruvate fermentation to propanoate I in an organism or community that the file does not name
Subsystem of Rpom_02 (C-CoMP-STC/rpom-fba), a genome-scale metabolic model of an organism or community that the file does not name. It holds 4 reactions.
The model file names no subsystems; reactions are grouped by the subsystem or pathway that their identifiers have in BiGG, VMH, KEGG or MetaCyc, so a group may be only a fragment of its pathway.

reaction | equation | compartment | EC | gene rule | PMID
(R)-2-Methyl-3-oxopropanoyl-CoA 2-epimerase | (R)-methylmalonyl-CoA <=> (S)-methylmalonyl-CoA | cytosol | 5.1.99.1 | - | -
(S)-2-Methyl-3-oxopropanoyl-CoA:pyruvate carboxyltransferase | (S)-methylmalonyl-CoA + pyruvate => oxaloacetate + propanoyl-CoA | cytosol | 2.1.3.1 | - | -
Propanoyl-CoA: succinate CoA-transferase | propanoyl-CoA + succinate => propanoate + succinyl-CoA | cytosol | 2.8.3.- | - | -
(R)-2-Methyl-3-oxopropanoyl-CoA CoA-carbonylmutase | (R)-methylmalonyl-CoA <=> succinyl-CoA | cytosol | 5.4.99.2 | - | -